Alternate Carbon, Levulinate Metabolism in an organism or community that the file does not name
Subsystem of SRR9205748.asm1 (Gibbons-Lab/2021_microbiome_course_data), a genome-scale metabolic model of an organism or community that the file does not name. It holds 7 reactions and 2 genes.
The model file names no subsystems; reactions are grouped by the subsystem or pathway that their identifiers have in BiGG, VMH, KEGG or MetaCyc, so a group may be only a fragment of its pathway.

- 4 Oxopentanoate + ATP + CoA => 4 Oxopentanoyl CoA + AMP + Diphosphate in the cytosol. Levulinate CoA ligase, encoded by k141_2_334.
- 4 Oxopentanoyl CoA + H+ + NADH => 4 Hydroxypentanoyl CoA + NAD+ in the cytosol. 4 Oxopentanoyl CoA 4 dehydrogenase (NAD), encoded by k141_65_89.
- 4 Hydroxypentanoyl CoA + ATP => 4 Phosphooxypentanoyl CoA + ADP + H+ in the cytosol. 4 Hydroxypentanoyl CoA kinase, no gene assigned.
- 4 Phosphooxypentanoyl CoA => 3 Pentenoyl CoA + Phosphate in the cytosol. 4 (Phosphooxy pentanoyl CoA mutase, no gene assigned.
- 3 Pentenoyl CoA <=> 2 Pentenoyl CoA in the cytosol. 4 (Phosphooxy pentanoyl CoA mutase, no gene assigned.
- 2 Pentenoyl CoA + H2O => 3-Hydroxypentoyl-CoA in the cytosol. 4 (Phosphooxy pentanoyl CoA mutase, no gene assigned.
- 4 Oxopentanoyl CoA + H+ + NADPH => 4 Hydroxypentanoyl CoA + NADP+ in the cytosol. 4 Oxopentanoyl CoA 4 dehydrogenase (NADP), encoded by k141_65_89.